One subsystem of Model Exported from COBRA Toolbox (27410/group-assingment-team-10), a genome-scale metabolic model of Yarrowia lipolytica CLIB122: 19 reactions and 16 genes.

reaction | equation | compartment | EC | gene rule | PMID
4 Hydroxy L threonine synthase | H2O + O Phospho 4 hydroxy L threonine => 4 Hydroxy L threonine + Phosphate | cytoplasm | 4.2.3, 4.2.3.1 | YALI0F23221g | -
2 aminoadipate transaminase | 2_Oxoadipate + L_Glutamate <=> L 2 Aminoadipate + 2_Oxoglutarate | cytoplasm | 2.6.1.39 | - | -
L aminoadipate semialdehyde dehydrogenase NADPH | L 2 Aminoadipate + ATP + H + Nicotinamide adenine dinucleotide phosphate reduced => L 2 Aminoadipate 6 semialdehyde + AMP + NADP+ + Diphosphate | cytoplasm | 1.2.1.95, 1.2.1. | YALI0E06457g | -
saccharopine dehydrogenase NADP L glutamate forming | L 2 Aminoadipate 6 semialdehyde + L_Glutamate + H + Nicotinamide adenine dinucleotide phosphate reduced <=> H2O + NADP+ + L_Saccharopine | cytoplasm | 1.5.1.10, 1.5.1.9 | YALI0D22891g | -
saccharopine dehydrogenase NAD L lysine forming | H2O + NAD+ + L_Saccharopine <=> 2_Oxoglutarate + H + L_Lysine + Nicotinamide adenine dinucleotide reduced | cytoplasm | 1.5.1.7 | YALI0B15444g | -
Lysyl tRNA synthetase | ATP + L_Lysine + tRNA Lys => AMP + L Lysine tRNA Lys + Diphosphate | cytoplasm | 6.1.1.6 | YALI0F16291g and YALI0D23639g | -
L aminoadipate semialdehyde dehydrogenase NADH | L 2 Aminoadipate + ATP + H + Nicotinamide adenine dinucleotide reduced => L 2 Aminoadipate 6 semialdehyde + AMP + NAD+ + Diphosphate | cytoplasm | 1.2.1.31 | YALI0E06457g | - Closed in the default model.
Lysyl tRNA synthetase mitochondrial | ATP + L_Lysine + tRNA Lys => AMP + L Lysine tRNA Lys + Diphosphate | mitochondrion | 6.1.1.6 | YALI0F16291g and YALI0D23639g | -
2 methylcitrate dehydratase mitochondrial | 2 Hydroxybutane 1 2 4 tricarboxylate <=> But 1 ene 1 2 4 tricarboxylate + H2O | mitochondrion | - | YALI0F02497g | -
homoacontinate hydratase mitochondrial | But 1 ene 1 2 4 tricarboxylate + H2O <=> Homoisocitrate | mitochondrion | 4.2.1.114, 4.2.1.36 | YALI0E02728g | -
homoisocitrate dehydrogenase | Homoisocitrate + NAD+ => H + Nicotinamide adenine dinucleotide reduced + Oxaloglutarate | mitochondrion | 1.1.1.155, 1.1.1.286, 1.1.1.87 | YALI0D10593g | -
non enzymatic reaction | H + Oxaloglutarate <=> 2_Oxoadipate + CO2 | mitochondrion | 1.1.1.286, 1.1.1.87 | - | -
Threonine aldolase | Acetaldehyde + Glycine => L_Threonine | cytoplasm | 4.1.2.48, 4.1.2.5 | YALI0A21417g | -
L threonine deaminase | L_Threonine => 2_Oxobutanoate + Ammonium | cytoplasm | 4.3.1.19 | YALI0E10307g or YALI0B19360g | -
Threonyl tRNA synthetase | ATP + L_Threonine + tRNA Thr => AMP + Diphosphate + L Threonyl tRNA Thr | cytoplasm | 6.1.1.3 | YALI0F11231g | -
L threonine deaminase mitochondrial | L_Threonine => 2_Oxobutanoate + Ammonium | mitochondrion | 4.3.1.19 | YALI0D02497g | -
threonine synthase | H2O + O Phospho L homoserine => Phosphate + L_Threonine | cytoplasm | 4.2.3.1 | YALI0F23221g | -
threonyl tRNA synthetase mitochondrial | ATP + L_Threonine + tRNA Thr => AMP + Diphosphate + L Threonyl tRNA Thr | mitochondrion | 6.1.1.3 | YALI0A09427g | -
oxoglutarate dehydrogenase YL | 2_Oxoadipate + Coenzyme_A + NAD+ => CO2 + H + Nicotinamide adenine dinucleotide reduced + glutaryl_CoA_C5H8O4 C | cytoplasm | - | YALI0E33517g | -

Genes: YALI0F23221g, YALI0E06457g, YALI0E02728g, YALI0D10593g, YALI0F16291g, YALI0D23639g, YALI0F02497g, YALI0D22891g, YALI0B15444g, YALI0A21417g, YALI0E10307g, YALI0B19360g, YALI0D02497g, YALI0F11231g, YALI0A09427g, YALI0E33517g

Subsystem: Threonine and Lysine Metabolism